Murein Recycling in an organism or community that the file does not name
Subsystem of 130 (SBRG/bigg_models), a genome-scale metabolic model of an organism or community that the file does not name. It holds 38 reactions and 29 genes.

1. D-alanine-D-alanine dipeptidase, EC 3.4.13.22
   H2O + D-Alanyl-D-alanine -> 2 D-Alanine  (cytosol)
   Genes: ECDH1ME8569_1431

2. Murein L,D-endopeptidase (murein3px3p) (periplasm)
   H2O + two disacharide linked murein units, tripeptide crosslinked tripeptide (A2pm->A2pm) (middle of chain) -> two linked disacharide tripeptide murein units (uncrosslinked, middle of chain)  (periplasm)

3. Murein lytic transglycosylase (murein3p3p) (periplasm)
   two linked disacharide tripeptide murein units (uncrosslinked, middle of chain) -> 2 N-Acetyl-D-glucosamine(anhydrous)N-Acetylmuramyl-tripeptide  (periplasm)
   Genes: ECDH1ME8569_1132 or ECDH1ME8569_2863 or ECDH1ME8569_2485 or ECDH1ME8569_4249 or ECDH1ME8569_2723 or ECDH1ME8569_2611

4. N-Acetyl-D-glucosamine(anhydrous)N-Acetylmuramyl-tripeptide amidase (periplasm)
   H2O + N-Acetyl-D-glucosamine(anhydrous)N-Acetylmuramyl-tripeptide -> L-alanine-D-glutamate-meso-2,6-diaminoheptanedioate + N-Acetyl-D-glucosamine(anhydrous)N-Acetylmuramic acid  (periplasm)
   Genes: ECDH1ME8569_2369 or ECDH1ME8569_2724 or ECDH1ME8569_4026

5. Tripeptide (LalaDgluMdap) transport via ABC system (periplasm)
   H2O [cytosol] + ATP [cytosol] + L-alanine-D-glutamate-meso-2,6-diaminoheptanedioate [periplasm] -> Phosphate [cytosol] + H+ [cytosol] + L-alanine-D-glutamate-meso-2,6-diaminoheptanedioate [cytosol] + ADP [cytosol]
   Genes: ECDH1ME8569_1273 and ECDH1ME8569_1184 and ECDH1ME8569_1185 and ECDH1ME8569_1186 and ECDH1ME8569_1187

6. L-alanyl-gamma-D-glutamyl-meso-diaminopimelate hydrolase
   H2O + L-alanine-D-glutamate-meso-2,6-diaminoheptanedioate -> meso-2,6-Diaminoheptanedioate + L-alanine-D-glutamate  (cytosol)
   Genes: ECDH1ME8569_1269

7. L-alanyl-gamma-glutamate epimerase, EC 5.1.1.20
   L-alanine-D-glutamate <-> L-alanine-L-glutamate  (cytosol)
   Genes: ECDH1ME8569_1268

8. L-alanyl-gamma-L-glutamate peptidase, EC 3.4.13.18
   L-alanine-L-glutamate + H2O -> L-Glutamate + L-Alanine  (cytosol)
   Genes: ECDH1ME8569_0225

9. UDP-N-acetylmuramate:L-alanyl-gamma-D-glutamyl-meso-diaminopimelate ligase
   UDP-N-acetylmuramate + ATP + L-alanine-D-glutamate-meso-2,6-diaminoheptanedioate -> UDP-N-acetylmuramoyl-L-alanyl-D-gamma-glutamyl-meso-2,6-diaminopimelate + ADP + H+ + Phosphate  (cytosol)
   Genes: ECDH1ME8569_4089

10. GlcNAc-anhMurNAc transport in via proton symport (periplasm)
   N-Acetyl-D-glucosamine(anhydrous)N-Acetylmuramic acid [periplasm] + H+ [periplasm] -> H+ [cytosol] + N-Acetyl-D-glucosamine(anhydrous)N-Acetylmuramic acid [cytosol]
   Genes: ECDH1ME8569_0418

11. N-Acetyl-D-glucosamine(anhydrous)N-Acetylmuramyl beta -1,4-N-acetylglucosaminidase
   N-Acetyl-D-glucosamine(anhydrous)N-Acetylmuramic acid + H2O -> N-Acetyl-D-glucosamine + 1,6-anhydrous-N-Acetylmuramate  (cytosol)
   Genes: ECDH1ME8569_1042

12. N-acetylglucosamine kinase, EC 2.7.1.59
   N-Acetyl-D-glucosamine + ATP -> H+ + N-Acetyl-D-glucosamine 6-phosphate + ADP  (cytosol)
   Genes: ECDH1ME8569_1054

13. 1,6-anhydrous-N-Acetylmuramate kinase
   H2O + ATP + 1,6-anhydrous-N-Acetylmuramate -> H+ + ADP + N-acetylmuramate 6-phosphate  (cytosol)
   Genes: ECDH1ME8569_1584

14. GlcNAc-anhMurNAc tripeptide transport in via proton symport (periplasm)
   N-Acetyl-D-glucosamine(anhydrous)N-Acetylmuramyl-tripeptide [periplasm] + H+ [periplasm] -> H+ [cytosol] + N-Acetyl-D-glucosamine(anhydrous)N-Acetylmuramyl-tripeptide [cytosol]
   Genes: ECDH1ME8569_0418

15. N-Acetyl-D-glucosamine(anhydrous)N-Acetylmuramyl-tripeptide amidase
   N-Acetyl-D-glucosamine(anhydrous)N-Acetylmuramyl-tripeptide + H2O -> L-alanine-D-glutamate-meso-2,6-diaminoheptanedioate + N-Acetyl-D-glucosamine(anhydrous)N-Acetylmuramic acid  (cytosol)
   Genes: ECDH1ME8569_0104

16. N-Acetyl-D-glucosamine(anhydrous)N-Acetylmuramyl-tripeptide beta -1,4-N-acetylglucosaminidase
   N-Acetyl-D-glucosamine(anhydrous)N-Acetylmuramyl-tripeptide + H2O -> 1,6-anhydrous-N-Acetylmuramyl-tripeptide + N-Acetyl-D-glucosamine  (cytosol)
   Genes: ECDH1ME8569_1042

17. Anhydrous-N-Acetylmuramyl-tripeptide amidase
   1,6-anhydrous-N-Acetylmuramyl-tripeptide + H2O -> L-alanine-D-glutamate-meso-2,6-diaminoheptanedioate + 1,6-anhydrous-N-Acetylmuramate  (cytosol)
   Genes: ECDH1ME8569_0104

18. Murein L,D-endopeptidase (murein5px3p) (periplasm)
   H2O + two disacharide linked murein units, pentapeptide corsslinked tripeptide (A2pm->A2pm) (middle of chain) -> two linked disacharide pentapeptide and tripeptide murein units (uncrosslinked, middle of chain)  (periplasm)

19. Murein D,D-endopeptidase (murein3px4p) (periplasm)
   H2O + two disacharide linked murein units, tripeptide crosslinked tetrapeptide (A2pm->D-ala) (middle of chain) -> two linked disacharide tetrapeptide and tripeptide murein units (uncrosslinked, middle of chain)  (periplasm)
   Genes: ECDH1ME8569_3071 or ECDH1ME8569_2266 or ECDH1ME8569_2070

20. Murein lytic transglycosylase (murein4p3p) (periplasm)
   two linked disacharide tetrapeptide and tripeptide murein units (uncrosslinked, middle of chain) -> N-Acetyl-D-glucosamine(anhydrous)N-Acetylmuramyl-tetrapeptide + N-Acetyl-D-glucosamine(anhydrous)N-Acetylmuramyl-tripeptide  (periplasm)
   Genes: ECDH1ME8569_1132 or ECDH1ME8569_2485 or ECDH1ME8569_2863 or ECDH1ME8569_4249 or ECDH1ME8569_2723 or ECDH1ME8569_2611

21. N-Acetyl-D-glucosamine(anhydrous)N-Acetylmuramyl-tetrapeptide amidase (periplasm)
   N-Acetyl-D-glucosamine(anhydrous)N-Acetylmuramyl-tetrapeptide + H2O -> N-Acetyl-D-glucosamine(anhydrous)N-Acetylmuramic acid + L-alanine-D-glutamate-meso-2,6-diaminoheptanedioate-D-alanine  (periplasm)
   Genes: ECDH1ME8569_2369 or ECDH1ME8569_2724 or ECDH1ME8569_4026

22. Tetrapeptide L,D-carboxypeptidase (periplasm)
   H2O + L-alanine-D-glutamate-meso-2,6-diaminoheptanedioate-D-alanine -> D-Alanine + L-alanine-D-glutamate-meso-2,6-diaminoheptanedioate  (periplasm)

23. Tetrapeptide (LalaDgluMdapDala) transport via ABC system (periplasm)
   H2O [cytosol] + ATP [cytosol] + L-alanine-D-glutamate-meso-2,6-diaminoheptanedioate-D-alanine [periplasm] -> ADP [cytosol] + H+ [cytosol] + Phosphate [cytosol] + L-alanine-D-glutamate-meso-2,6-diaminoheptanedioate-D-alanine [cytosol]
   Genes: ECDH1ME8569_o0022 and ECDH1ME8569_1184 and ECDH1ME8569_1185 and ECDH1ME8569_1186 and ECDH1ME8569_1187

24. Tetrapeptide L,D-carboxypeptidase
   L-alanine-D-glutamate-meso-2,6-diaminoheptanedioate-D-alanine + H2O -> D-Alanine + L-alanine-D-glutamate-meso-2,6-diaminoheptanedioate  (cytosol)
   Genes: ECDH1ME8569_1131

25. UDP-N-acetylmuramate:L-alanyl-gamma-D-glutamyl-meso-diaminopimelate-D-alanine ligase
   UDP-N-acetylmuramate + ATP + L-alanine-D-glutamate-meso-2,6-diaminoheptanedioate-D-alanine -> H+ + Phosphate + ADP + UDP-N-acetylmuramoyl-L-alanyl-D-gamma-glutamyl-meso-2,6-diaminopimelate-D-alanine  (cytosol)
   Genes: ECDH1ME8569_4089

26. UDP-N-acetylmuramoyl-L-alanyl-D-gamma-glutamyl-meso-2,6-diaminopimelate-D-alanine L,D-carboxypeptidase
   H2O + UDP-N-acetylmuramoyl-L-alanyl-D-gamma-glutamyl-meso-2,6-diaminopimelate-D-alanine -> UDP-N-acetylmuramoyl-L-alanyl-D-gamma-glutamyl-meso-2,6-diaminopimelate + D-Alanine  (cytosol)
   Genes: ECDH1ME8569_1131

27. N-Acetyl-D-glucosamine(anhydrous)N-Acetylmuramyl-tetrapeptide L,D-carboxypeptidase (periplasmic)
   H2O + N-Acetyl-D-glucosamine(anhydrous)N-Acetylmuramyl-tetrapeptide -> D-Alanine + N-Acetyl-D-glucosamine(anhydrous)N-Acetylmuramyl-tripeptide  (periplasm)

28. GlcNAc-anhMurNAc tetrapeptide transport in via proton symport (periplasm)
   H+ [periplasm] + N-Acetyl-D-glucosamine(anhydrous)N-Acetylmuramyl-tetrapeptide [periplasm] -> H+ [cytosol] + N-Acetyl-D-glucosamine(anhydrous)N-Acetylmuramyl-tetrapeptide [cytosol]
   Genes: ECDH1ME8569_0418

29. N-Acetyl-D-glucosamine(anhydrous)N-Acetylmuramyl-tetrapeptide amidase
   N-Acetyl-D-glucosamine(anhydrous)N-Acetylmuramyl-tetrapeptide + H2O -> L-alanine-D-glutamate-meso-2,6-diaminoheptanedioate-D-alanine + N-Acetyl-D-glucosamine(anhydrous)N-Acetylmuramic acid  (cytosol)
   Genes: ECDH1ME8569_0104

30. N-Acetyl-D-glucosamine(anhydrous)N-Acetylmuramyl-tetrapeptide L,D-carboxypeptidase
   H2O + N-Acetyl-D-glucosamine(anhydrous)N-Acetylmuramyl-tetrapeptide -> D-Alanine + N-Acetyl-D-glucosamine(anhydrous)N-Acetylmuramyl-tripeptide  (cytosol)
   Genes: ECDH1ME8569_1131

31. N-Acetyl-D-glucosamine(anhydrous)N-Acetylmuramyl-tetrapeptide beta -1,4-N-acetylglucosaminidase
   N-Acetyl-D-glucosamine(anhydrous)N-Acetylmuramyl-tetrapeptide + H2O -> N-Acetyl-D-glucosamine + 1,6-anhydrous-N-Acetylmuramyl-tetrapeptide  (cytosol)
   Genes: ECDH1ME8569_1042

32. Anhydrous-N-Acetylmuramyl-tetrapeptide amidase
   1,6-anhydrous-N-Acetylmuramyl-tetrapeptide + H2O -> L-alanine-D-glutamate-meso-2,6-diaminoheptanedioate-D-alanine + 1,6-anhydrous-N-Acetylmuramate  (cytosol)
   Genes: ECDH1ME8569_0104

33. Anhydrous-N-Acetylmuramyl-tetrapeptide L,D-carboxypeptidase
   H2O + 1,6-anhydrous-N-Acetylmuramyl-tetrapeptide -> 1,6-anhydrous-N-Acetylmuramyl-tripeptide + D-Alanine  (cytosol)
   Genes: ECDH1ME8569_1131

34. Murein D,D-endopeptidase (murein5px4p) (periplasm)
   two disacharide linked murein units, pentapeptide crosslinked tetrapeptide (A2pm->D-ala) (middle of chain) + H2O -> two linked disacharide pentapeptide and tetrapeptide murein units (uncrosslinked, middle of chain)  (periplasm)
   Genes: ECDH1ME8569_3071 or ECDH1ME8569_2266 or ECDH1ME8569_2070

35. Murein D,D-endopeptidase (murein4px4px4p) (periplasm)
   three disacharide linked murein units (tetrapeptide crosslinked tetrapeptide (A2pm->D-ala) & tetrapeptide corsslinked tetrapeptide (A2pm->D-ala)) (middle of chain) + H2O -> three disacharide linked murein units (tetrapeptide crosslinked tetrapeptide (A2pm->D-ala), one uncrosslinked tetrapaptide) (middle of chain)  (periplasm)
   Genes: ECDH1ME8569_3071 or ECDH1ME8569_2266 or ECDH1ME8569_2070

36. Murein lytic transglycosylase (murein4px4p4p) (periplasm)
   three disacharide linked murein units (tetrapeptide crosslinked tetrapeptide (A2pm->D-ala), one uncrosslinked tetrapaptide) (middle of chain) -> N-Acetyl-D-glucosamine(anhydrous)N-Acetylmuramyl-tetrapeptide + two disacharide linked murein units, tetrapeptide corsslinked tetrapeptide (A2pm->D-ala) (middle of chain)  (periplasm)
   Genes: ECDH1ME8569_2611 or ECDH1ME8569_1132 or ECDH1ME8569_2863 or ECDH1ME8569_2485 or ECDH1ME8569_4249 or ECDH1ME8569_2723

37. Murein D,D-endopeptidase (murein4px4p) (periplasm)
   H2O + two disacharide linked murein units, tetrapeptide corsslinked tetrapeptide (A2pm->D-ala) (middle of chain) -> two linked disacharide tetrapeptide murein units (uncrosslinked, middle of chain)  (periplasm)
   Genes: ECDH1ME8569_3071 or ECDH1ME8569_2266 or ECDH1ME8569_2070

38. Murein lytic transglycosylase (murein4p4p) (periplasm)
   two linked disacharide tetrapeptide murein units (uncrosslinked, middle of chain) -> 2 N-Acetyl-D-glucosamine(anhydrous)N-Acetylmuramyl-tetrapeptide  (periplasm)
   Genes: ECDH1ME8569_2485 or ECDH1ME8569_2863 or ECDH1ME8569_4249 or ECDH1ME8569_2723 or ECDH1ME8569_2611 or ECDH1ME8569_1132